Cardiolipin Biosynthesis CL(20:0/20:3(8Z,11Z,14Z)/20:4(5Z,8Z,11Z,14Z)/20:5(5Z,8Z,11Z,14Z,17Z)) (SMP0086645, PW087664)

Organism: Caenorhabditis elegans
Category: Metabolite Pathway / Metabolic

Reactions and transport:
1. NADH + Dihydroxyacetone phosphate + Hydrogen Ion => NAD + Glycerol 3-phosphate; catalyst: Glycerol-3-phosphate dehydrogenase [NAD(+)], cytoplasmic (gpdh-2)
2. Eicosanoyl-CoA + Glycerol 3-phosphate => Coenzyme A + LPA(20:0/0:0); catalyst: Probable glycerol-3-phosphate acyltransferase, mitochondrial (acl-6)
3. LPA(20:0/0:0) + Dihomo-gamma-Linolenoyl-CoA => Coenzyme A + PA(20:0/20:3(8Z,11Z,14Z)); catalyst: Putative 1-acyl-sn-glycerol-3-phosphate acyltransferase acl-1 (acl-1)
4. Transport: PA(20:0/20:3(8Z,11Z,14Z)) [Mitochondrial Outer Membrane] => PA(20:0/20:3(8Z,11Z,14Z)) [Mitochondrial Inner Membrane]
5. Cytidine triphosphate + PA(20:0/20:3(8Z,11Z,14Z)) => Pyrophosphate + CDP-DG(20:0/20:3(8Z,11Z,14Z)); catalyst: Phosphatidate cytidylyltransferase (cdgs-1); EC 2.7.7.41
6. CDP-DG(20:0/20:3(8Z,11Z,14Z)) + Glycerol 3-phosphate => Cytidine monophosphate + PGP(20:0/20:3(8Z,11Z,14Z)); catalyst: CDP-diacylglycerol--glycerol-3-phosphate 3-phosphatidyltransferase (pgs-1); EC 2.7.8.5
7. Water + PGP(20:0/20:3(8Z,11Z,14Z)) => PG(20:0/20:3(8Z,11Z,14Z)) + Phosphate; catalyst: Uncharacterized protein (F13D11.3)
8. PG(20:0/20:3(8Z,11Z,14Z)) + CDP-DG(20:4(5Z,8Z,11Z,14Z)/20:5(5Z,8Z,11Z,14Z,17Z)) => Cytidine monophosphate + CL(20:0/20:3(8Z,11Z,14Z)/20:4(5Z,8Z,11Z,14Z)/20:5(5Z,8Z,11Z,14Z,17Z)); catalyst: Probable cardiolipin synthase (CMP-forming) (crls-1)

Linked pathways:
Glycolysis via Dihydroxyacetone phosphate

Proteins:
Probable glycerol-3-phosphate dehydrogenase 2 (gpdh-2, P34517); Probable cardiolipin synthase (CMP-forming) (crls-1, O01916); Uncharacterized protein (F13D11.3, Q19388); CDP-diacylglycerol--glycerol-3-phosphate 3-phosphatidyltransferase (pgs-1, Q9BL79); Phosphatidate cytidylyltransferase (cdgs-1, P53439); Putative 1-acyl-sn-glycerol-3-phosphate acyltransferase acl-1 (acl-1, Q93841); Probable glycerol-3-phosphate acyltransferase, mitochondrial (acl-6, Q22949)

Metabolites:
CDP-DG(20:0/20:3(8Z,11Z,14Z)); CDP-DG(20:4(5Z,8Z,11Z,14Z)/20:5(5Z,8Z,11Z,14Z,17Z)); CL(20:0/20:3(8Z,11Z,14Z)/20:4(5Z,8Z,11Z,14Z)/20:5(5Z,8Z,11Z,14Z,17Z)); Coenzyme A; Cytidine monophosphate; Cytidine triphosphate; Dihomo-gamma-Linolenoyl-CoA; Dihydroxyacetone phosphate; Eicosanoyl-CoA; Glycerol 3-phosphate; Hydrogen Ion; LPA(20:0/0:0); NAD; NADH; PA(20:0/20:3(8Z,11Z,14Z)); PG(20:0/20:3(8Z,11Z,14Z)); PGP(20:0/20:3(8Z,11Z,14Z)); Phosphate; Pyrophosphate; Water

Description:
Cardiolipin (CL) is an important component of the inner mitochondrial membrane where it constitutes about 20% of the total lipid composition. It is essential for the optimal function of numerous enzymes that are involved in mitochondrial energy metabolism (Wikipedia). Cardiolipin biosynthesis occurs mainly in the mitochondria, but there also exists an alternative synthesis route for CDP-diacylglycerol that takes place in the endoplasmic reticulum. This second route may supplement this pathway. All membrane-localized enzymes are coloured dark green in the image. First, dihydroxyacetone phosphate (or glycerone phosphate) from glycolysis is used by the cytosolic enzyme glycerol-3-phosphate dehydrogenase [NAD(+)] to synthesize sn-glycerol 3-phosphate. Second, the mitochondrial outer membrane enzyme glycerol-3-phosphate acyltransferase esterifies an acyl-group to the sn-1 position of sn-glycerol 3-phosphate to form 1-acyl-sn-glycerol 3-phosphate (lysophosphatidic acid or LPA). Third, the enzyme 1-acyl-sn-glycerol-3-phosphate acyltransferase converts LPA into phosphatidic acid (PA or 1,2-diacyl-sn-glycerol 3-phosphate) by esterifying an acyl-group to the sn-2 position of the glycerol backbone. PA is then transferred to the inner mitochondrial membrane to continue cardiolipin synthesis. Fourth, magnesium-dependent phosphatidate cytidylyltransferase catalyzes the conversion of PA into CDP-diacylglycerol. Fifth, CDP-diacylglycerol--glycerol-3-phosphate 3-phosphatidyltransferase synthesizes phosphatidylglycerophosphate (PGP). Sixth, phosphatidylglycerophosphatase and protein-tyrosine phosphatase dephosphorylates PGP to form phosphatidylglycerol (PG). Last, cardiolipin synthase catalyzes the synthesis of cardiolipin by transferring a phosphatidyl group from a second CDP-diacylglycerol to PG.

References:
PMID 22409430, PMID 28978773, PMID 26121959, PMID 7906398, PMID 9851916, PMID 24449268